Cecum.out.p_ctg.gfa.seq.fa.len.linear.fa.bin.762 (ParkinsonLab/ChickenGIT_modeling): wax esters biosynthesis II
Organism: an organism or community that the file does not name
33 reactions.

- ATP + CoA + Butyrate -> PPi + H+ + AMP + Butyryl-CoA in the cytosol. Butanoate:CoA ligase (AMP-forming) (EC 6.2.1.3), no gene assigned.
- ATP + CoA + Palmitate -> PPi + H+ + AMP + Palmitoyl-CoA in the cytosol. Palmitate:CoA ligase (AMP-forming) (EC 6.2.1.3), no gene assigned.
- ATP + CoA + fa1 -> PPi + AMP + fa1coa in the cytosol. FACOAL140(ISO) (EC 6.2.1.3), no gene assigned.
- ATP + CoA + fa4 -> PPi + AMP + fa4coa in the cytosol. FACOAL150(anteiso) (EC 6.2.1.3), no gene assigned.
- ATP + CoA + fa3 -> PPi + AMP + fa3coa in the cytosol. FACOAL150(ISO) (EC 6.2.1.3), no gene assigned.
- ATP + CoA + fa6 -> PPi + AMP + fa6coa in the cytosol. FACOAL160(ISO) (EC 6.2.1.3), no gene assigned.
- ATP + CoA + fa12 -> PPi + AMP + fa12coa in the cytosol. FACOAL170(anteiso) (EC 6.2.1.3), no gene assigned.
- ATP + CoA + fa11 -> PPi + AMP + fa11coa in the cytosol. FACOAL170(ISO) (EC 6.2.1.3), no gene assigned.
- ATP + CoA + Myristic acid -> PPi + H+ + AMP + Myristoyl-CoA in the cytosol. acyl-coenzyme A ligase (EC 6.2.1.3), no gene assigned.
- ATP [cytosol] + CoA [cytosol] + H+ [extracellular space] + Decanoate [extracellular space] -> PPi [cytosol] + 2 H+ [cytosol] + AMP [cytosol] + Decanoyl-CoA [cytosol]. fatty-acid-CoA ligase (decanoate transport via vectoral Co-A coupling) (EC 6.2.1.3), no gene assigned.
- ATP [cytosol] + CoA [cytosol] + H+ [extracellular space] + ddca [extracellular space] -> PPi [cytosol] + 2 H+ [cytosol] + AMP [cytosol] + Lauroyl-CoA [cytosol]. fatty-acid-CoA ligase (dodecanoate transport via vectoral Co-A coupling) (EC 6.2.1.3), no gene assigned.
- ATP [cytosol] + CoA [cytosol] + H+ [extracellular space] + Myristic acid [extracellular space] -> PPi [cytosol] + 2 H+ [cytosol] + AMP [cytosol] + Myristoyl-CoA [cytosol]. fatty-acid-CoA ligase (tetradecanoate transport via vectoral Co-A coupling) (EC 6.2.1.3), no gene assigned.
- ATP [cytosol] + CoA [cytosol] + H+ [extracellular space] + tetradecenoate [extracellular space] -> PPi [cytosol] + H+ [cytosol] + AMP [cytosol] + Tetradecenoyl-CoA [cytosol]. fatty-acid-CoA ligase (tetradecenoate transport via vectoral Co-A coupling) (EC 6.2.1.3), no gene assigned.
- ATP [cytosol] + CoA [cytosol] + H+ [extracellular space] + Palmitate [extracellular space] -> PPi [cytosol] + 2 H+ [cytosol] + AMP [cytosol] + Palmitoyl-CoA [cytosol]. fatty-acid-CoA ligase (hexadecanoate transport via vectoral Co-A coupling) (EC 6.2.1.3), no gene assigned.
- ATP [cytosol] + CoA [cytosol] + H+ [extracellular space] + hexadecenoate [extracellular space] -> PPi [cytosol] + H+ [cytosol] + AMP [cytosol] + Hexadecenoyl-CoA [cytosol]. fatty-acid-CoA ligase (hexadecenoate transport via vectoral Co-A coupling) (EC 6.2.1.3), no gene assigned.
- ATP [cytosol] + CoA [cytosol] + H+ [extracellular space] + ocdca [extracellular space] -> PPi [cytosol] + 2 H+ [cytosol] + AMP [cytosol] + strcoa [cytosol]. fatty-acid-CoA ligase (octadecanoate transport via vectoral Co-A coupling) (EC 6.2.1.3), no gene assigned.
- ATP [cytosol] + CoA [cytosol] + H+ [extracellular space] + octadecenoate [extracellular space] -> PPi [cytosol] + H+ [cytosol] + AMP [cytosol] + Octadecenoyl-CoA [cytosol]. fatty-acid-CoA ligase (octadecenoate transport via vectoral Co-A coupling) (EC 6.2.1.3), no gene assigned.
- ATP [cytosol] + CoA [cytosol] + H+ [extracellular space] + Hexanoate [extracellular space] -> PPi [cytosol] + 2 H+ [cytosol] + AMP [cytosol] + Hexanoyl-CoA [cytosol]. fatty-acid-CoA ligase (hexanoate transport via vectoral Co-A coupling) (EC 6.2.1.3), no gene assigned.
- ATP [cytosol] + CoA [cytosol] + H+ [extracellular space] + octanoate [extracellular space] -> PPi [cytosol] + 2 H+ [cytosol] + AMP [cytosol] + Octanoyl-CoA [cytosol]. fatty-acid-CoA ligase (octanoate transport via vectoral Co-A coupling) (EC 6.2.1.3), no gene assigned.
- ATP + CoA + octanoate -> PPi + H+ + AMP + Octanoyl-CoA in the cytosol. octanoyl-CoA ligase (EC 6.2.1.3), no gene assigned.
- ATP + CoA + octadecynoate -> PPi + AMP + Octadecynoyl-CoA in the cytosol. fatty-acid--CoA ligase (octadecynoate) (EC 6.2.1.3), no gene assigned.
- ATP + CoA + ocdca -> PPi + H+ + AMP + strcoa in the cytosol. acyl-coenzyme A ligase (EC 6.2.1.3), no gene assigned.
- ATP + CoA + ddca -> PPi + H+ + AMP + Lauroyl-CoA in the cytosol. acyl-coenzyme A ligase (EC 6.2.1.3), no gene assigned.
- ATP + CoA + Decanoate -> PPi + H+ + AMP + Decanoyl-CoA in the cytosol. fatty-acid--CoA ligase (decanoate), peroxisomal (EC 6.2.1.3), no gene assigned.
- ATP + CoA + Fatty acid (Iso-C16:1) <-> PPi + H+ + AMP + Iso-C16:1 CoA in the cytosol. fatty-acid--CoA ligase (Iso-C16:1) (EC 6.2.1.3), no gene assigned.
- ATP + CoA + Fatty acid (Anteiso-C17:1) <-> PPi + H+ + AMP + Anteiso-C17:1 CoA in the cytosol. fatty-acid--CoA ligase (anteiso-C17:1) (EC 6.2.1.3), no gene assigned.
- ATP + CoA + Fatty acid (Iso-C17:1) <-> PPi + H+ + AMP + Iso-C17:1 CoA in the cytosol. fatty-acid--CoA ligase (Iso-C17:1) (EC 6.2.1.3), no gene assigned.
- ATP + CoA + fa1 -> PPi + AMP + Iso-C14:0 CoA in the cytosol. fatty-acid--CoA ligase (Iso-C14:0) (EC 6.2.1.3), no gene assigned.
- ATP + CoA + fa4 -> PPi + AMP + Anteiso-C15:0 CoA in the cytosol. fatty-acid--CoA ligase (anteiso-C15:0) (EC 6.2.1.3), no gene assigned.
- ATP + CoA + fa3 -> PPi + AMP + Iso-C15:0 CoA in the cytosol. fatty-acid--CoA ligase (Iso-C15:0) (EC 6.2.1.3), no gene assigned.
- ATP + CoA + fa6 -> PPi + AMP + Iso-C16:0 CoA in the cytosol. fatty-acid--CoA ligase (Iso-C16:0) (EC 6.2.1.3), no gene assigned.
- ATP + CoA + fa11 -> PPi + AMP + Iso-C17:0 CoA in the cytosol. fatty-acid--CoA ligase (Iso-C17:0) (EC 6.2.1.3), no gene assigned.
- ATP + CoA + Oleate -> PPi + H+ + AMP + cis-octadec-9-enoyl-coa in the cytosol. acyl coa transferase (c18:1(c9)) (EC 6.2.1.3), no gene assigned.